Polyketide sugar unit biosynthesis in Thiomicrospira crunogena (strain XCL-2)
Subsystem of Path2Models BMID000000140611, a genome-scale metabolic model of Thiomicrospira crunogena (strain XCL-2). It holds 4 reactions and 5 genes.
The model assigns no subsystems; reactions are grouped by the KEGG pathway of their KEGG reaction, so a group may be only a fragment of its pathway. Arrows are two-way because the pipeline did not curate directions.

- dTDP-4-dehydro-6-deoxy-L-mannose(2-) <-> dTDP-4-dehydro-6-deoxy-alpha-D-glucose in the intracellular. dTDP-4-dehydro-6-deoxy-D-glucose 3,5-epimerase (EC 5.1.3.13), encoded by Tcr_1686 or MetaCyc_GHE8_1729_MONOMER. KEGG R06514.
- H2O + dTDP-4-dehydro-6-deoxy-alpha-D-glucose <-> dTDP-alpha-D-glucose in the intracellular. dTDPglucose 4,6-hydro-lyase (EC 4.2.1.46), encoded by Tcr_1462 or MetaCyc_GHE8_1499_MONOMER. KEGG R06513.
- H(+) + diphosphate(3-) + dTDP-alpha-D-glucose <-> H(+) + dTTP(3-) + alpha-D-glucose 1-phosphate(2-) in the intracellular. dTTP:alpha-D-glucose-1-phosphate thymidylyltransferase (EC 2.7.7.24, 2.7.7.33), encoded by MetaCyc_GHE8_624_MONOMER. KEGG R02328.
- H(+) + dTDP-4-dehydro-6-deoxy-L-mannose(2-) + NADPH <-> NADP(+) + dTDP-6-deoxy-beta-L-mannose in the intracellular. dTDP-6-deoxy-L-talose:NADP+ 4-oxidoreductase (EC 1.1.1.133, 1.1.1.134), no gene assigned. KEGG R02776, R02777.

Genes: Tcr_1686, MetaCyc_GHE8_1729_MONOMER, Tcr_1462, MetaCyc_GHE8_1499_MONOMER, MetaCyc_GHE8_624_MONOMER